One subsystem of AGORA2 Escherichia coli P0302308 5, a genome-scale metabolic model of Escherichia coli P0302308 5, version 2.01: 12 reactions and 7 genes.

- cytosine + H2O + H+ → Ammonium + uracil in the cytosol. Cytosine Deaminase (EC 3.5.4.1), encoded by ECP03023085_RS03515.
- phosphate + Uridine ⇌ alpha-D-Ribose 1-phosphate + uracil in the cytosol. Pyrimidine-Nucleoside Phosphorylase (Uracil) (EC 2.4.2.2, 2.4.2.3), encoded by ECP03023085_RS19985.
- dUTP + H2O → dUMP + H+ + Diphosphate in the cytosol. DUTP Diphosphatase (EC 3.6.1.-, 3.6.1.23, 3.6.1.9), encoded by ECP03023085_RS21845.
- dUMP + H2O → Deoxyuridine + phosphate in the cytosol. 5-Nucleotidase (dUMP) (EC 3.1.3.5, 3.1.3.89), encoded by ECP03023085_RS04225 or ECP03023085_RS16760.
- 5-Methylcytosine + H2O + H+ → Ammonium + Thymine in the cytosol. 5-Methylcytosine aminohydrolase (EC 3.5.4.1), encoded by ECP03023085_RS03515.
- phosphate + Thymidine ⇌ 2-Deoxy-D-ribose 1-phosphate + Thymine in the cytosol. Thymidine Phosphorylase (EC 2.4.2.2, 2.4.2.4), encoded by ECP03023085_RS26135.
- H2O + UMP → phosphate + Uridine in the cytosol. 5-Nucleotidase (UMP) (EC 3.1.3.5), encoded by ECP03023085_RS04225.
- dCMP + H2O → Deoxycytidine + phosphate in the cytosol. 5-Nucleotidase (dCMP) (EC 3.1.3.5, 3.1.3.89), encoded by ECP03023085_RS04225.
- Deoxycytidine + H2O + H+ → Deoxyuridine + Ammonium in the cytosol. Deoxycytidine Deaminase (EC 3.5.4.5), encoded by ECP03023085_RS13365.
- CMP + H2O → Cytidine + phosphate in the cytosol. 5-Nucleotidase (CMP) (EC 3.1.3.5, 3.1.3.91), encoded by ECP03023085_RS04225.
- Cytidine + H2O + H+ → Ammonium + Uridine in the cytosol. Cytidine Deaminase (EC 3.5.4.5), encoded by ECP03023085_RS13365.
- dTMP + H2O → phosphate + Thymidine in the cytosol. 5-Nucleotidase (dTMP) (EC 3.1.3.35, 3.1.3.5, 3.1.3.89), encoded by ECP03023085_RS04225.

Subsystem: Pyrimidine catabolism